A KEGG organism pathway
Organism: Saccharolobus islandicus Y.N.15.51 (Prokaryotes > Archaea > Thermoproteota > Saccharolobus)
Derived from the reference map by orthology, which does not show that the pathway is active here.

Reaction sequence 1
Step 1: D-Gluconic acid => 2-Dehydro-3-deoxy-D-gluconate. D-Gluconic acid <=> 2-Dehydro-3-deoxy-D-gluconate + H2O (R01538, EC 4.2.1.140). Catalysed by gluconate/galactonate dehydratase: YN1551_0627, YN1551_3011.
Step 2: 2-Dehydro-3-deoxy-D-gluconate => 2-Dehydro-3-deoxy-6-phospho-D-gluconate. ATP + 2-Dehydro-3-deoxy-D-gluconate <=> ADP + 2-Dehydro-3-deoxy-6-phospho-D-gluconate (R01541, EC 2.7.1.178). Catalysed by 2-dehydro-3-deoxyglucono/galactono-kinase: YN1551_0625.
Step 3: 2-Dehydro-3-deoxy-6-phospho-D-gluconate <=> D-Glyceraldehyde 3-phosphate + Pyruvate (R05605, EC 4.1.2.55). Catalysed by 2-dehydro-3-deoxy-phosphogluconate/2-dehydro-3-deoxy-6-phosphogalactonate aldolase: YN1551_0626.
Step 4: New starting compound: D-Galactonate => 2-Dehydro-3-deoxy-D-galactonate. D-Galactonate <=> 2-Dehydro-3-deoxy-D-galactonate + H2O (R03033, EC 4.2.1.140). Catalysed by gluconate/galactonate dehydratase: YN1551_0627, YN1551_3011.
Step 5: 2-Dehydro-3-deoxy-D-galactonate => 2-Dehydro-3-deoxy-6-phospho-D-galactonate. ATP + 2-Dehydro-3-deoxy-D-galactonate <=> ADP + 2-Dehydro-3-deoxy-6-phospho-D-galactonate (R03387, EC 2.7.1.178). Catalysed by 2-dehydro-3-deoxyglucono/galactono-kinase: YN1551_0625.
Step 6: 2-Dehydro-3-deoxy-6-phospho-D-galactonate => D-Glyceraldehyde 3-phosphate. 2-Dehydro-3-deoxy-6-phospho-D-galactonate <=> Pyruvate + D-Glyceraldehyde 3-phosphate (R01064, EC 4.1.2.55). Catalysed by 2-dehydro-3-deoxy-phosphogluconate/2-dehydro-3-deoxy-6-phosphogalactonate aldolase: YN1551_0626.
Step 7: D-Glyceraldehyde 3-phosphate => 3-Phospho-D-glycerate. D-Glyceraldehyde 3-phosphate + NADP+ + H2O <=> 3-Phospho-D-glycerate + NADPH + H+ (R01058, EC 1.2.1.90). Catalysed by glyceraldehyde-3-phosphate dehydrogenase [NAD(P)+]: YN1551_0624. Alternatively: D-Glyceraldehyde 3-phosphate + NAD+ + H2O <=> 3-Phospho-D-glycerate + NADH + H+ (R10860, EC 1.2.1.90). Catalysed by glyceraldehyde-3-phosphate dehydrogenase [NAD(P)+]: YN1551_0624.

Reaction sequence 2
Step 1: D-Gluconic acid => 2-Dehydro-3-deoxy-D-gluconate. Reaction R01538 (YN1551_0627, YN1551_3011), as in step 1 of reaction sequence 1.
Step 2: 2-Dehydro-3-deoxy-D-gluconate <=> D-Glyceraldehyde + Pyruvate (R08570, EC 4.1.2.55). Catalysed by 2-dehydro-3-deoxy-phosphogluconate/2-dehydro-3-deoxy-6-phosphogalactonate aldolase: YN1551_0626.
Step 3: New starting compound: D-Galactonate => 2-Dehydro-3-deoxy-D-galactonate. Reaction R03033 (YN1551_0627, YN1551_3011), as in step 4 of reaction sequence 1.
Step 4: 2-Dehydro-3-deoxy-D-galactonate => D-Glyceraldehyde + Pyruvate. 2-Dehydro-3-deoxy-D-galactonate <=> Pyruvate + D-Glyceraldehyde (R10616, EC 4.1.2.55). Catalysed by 2-dehydro-3-deoxy-phosphogluconate/2-dehydro-3-deoxy-6-phosphogalactonate aldolase: YN1551_0626.
Step 5: D-Glyceraldehyde => D-Glycerate. D-Glyceraldehyde + H2O + Acceptor <=> D-Glycerate + Reduced acceptor (R10324, EC 1.2.99.8). Catalysed by glyceraldehyde dehydrogenase large subunit: YN1551_3036; glyceraldehyde dehydrogenase medium subunit: YN1551_3038; glyceraldehyde dehydrogenase small subunit: YN1551_3037.

Reaction sequence 3
Step 1: D-Fructose 6-phosphate <=> D-arabino-Hex-3-ulose 6-phosphate. D-arabino-Hex-3-ulose 6-phosphate <=> D-Fructose 6-phosphate (R05339, EC 5.3.1.27). Catalysed by 6-phospho-3-hexuloisomerase: YN1551_0808.
Step 2: D-arabino-Hex-3-ulose 6-phosphate <=> D-Ribulose 5-phosphate. D-Ribulose 5-phosphate + Formaldehyde <=> D-arabino-Hex-3-ulose 6-phosphate (R05338, EC 4.1.2.43). Catalysed by 3-hexulose-6-phosphate synthase: YN1551_0865.
Step 3: D-Ribulose 5-phosphate <=> D-Ribose 5-phosphate. D-Ribose 5-phosphate <=> D-Ribulose 5-phosphate (R01056, EC 5.3.1.6). Catalysed by ribose 5-phosphate isomerase A: YN1551_1619.

Reaction sequence 4 (genes listed for only part of it)
Step 1: D-Fructose 6-phosphate + D-Glyceraldehyde 3-phosphate <=> D-Erythrose 4-phosphate + D-Xylulose 5-phosphate (R01067, EC 2.2.1.1). Catalysed by transketolase: YN1551_1007, YN1551_1008.
Step 2: D-Erythrose 4-phosphate + D-Fructose 6-phosphate <=> Sedoheptulose 7-phosphate + D-Glyceraldehyde 3-phosphate. Reaction R08575. No gene is listed for this step.
Step 3: Sedoheptulose 7-phosphate + D-Glyceraldehyde 3-phosphate <=> D-Ribose 5-phosphate + D-Xylulose 5-phosphate (R01641, EC 2.2.1.1). Catalysed by transketolase: YN1551_1007, YN1551_1008.
Step 4: D-Xylulose 5-phosphate <=> D-Ribulose 5-phosphate. Reaction R01529. No gene is listed for this step.
Step 5: D-Ribulose 5-phosphate <=> D-Ribose 5-phosphate. Reaction R01056 (YN1551_1619), as in step 3 of reaction sequence 3.

Further reactions
D-Fructose 1,6-bisphosphate <=> D-Glyceraldehyde 3-phosphate. D-Fructose 1,6-bisphosphate <=> Glycerone phosphate + D-Glyceraldehyde 3-phosphate (R01068, EC 4.1.2.13). Catalysed by fructose 1,6-bisphosphate aldolase/phosphatase: YN1551_0991; fructose-bisphosphate aldolase, class I: YN1551_0651.
D-Ribose 5-phosphate <=> 5-Phospho-alpha-D-ribose 1-diphosphate. ATP + D-Ribose 5-phosphate <=> AMP + 5-Phospho-alpha-D-ribose 1-diphosphate (R01049, EC 2.7.6.1). Catalysed by ribose-phosphate pyrophosphokinase: YN1551_1679.
D-Fructose 1,6-bisphosphate => D-Fructose 6-phosphate. D-Fructose 1,6-bisphosphate + H2O <=> D-Fructose 6-phosphate + Orthophosphate (R00762, EC 3.1.3.11). Catalysed by fructose 1,6-bisphosphate aldolase/phosphatase: YN1551_0991.
D-Glycerate => 2-Phospho-D-glycerate. D-Glycerate + ATP <=> 2-Phospho-D-glycerate + ADP (R08572, EC 2.7.1.165). Catalysed by glycerate 2-kinase: YN1551_1361.
D-Ribose <=> D-Ribose 5-phosphate. ATP + D-Ribose <=> ADP + D-Ribose 5-phosphate (R01051, EC 2.7.1.15). Catalysed by ribokinase: YN1551_0676, YN1551_2845.
beta-D-Glucose <=> D-Glucono-1,5-lactone. beta-D-Glucose + NAD+ <=> D-Glucono-1,5-lactone + NADH + H+ (R01520, EC 1.1.1.47). Catalysed by glucose 1-dehydrogenase: YN1551_3012.
beta-D-Glucose <=> D-Glucono-1,5-lactone. beta-D-Glucose + NADP+ <=> D-Glucono-1,5-lactone + NADPH + H+ (R01521, EC 1.1.1.47). Catalysed by glucose 1-dehydrogenase: YN1551_3012.
Deoxyribose <=> 2-Deoxy-D-ribose 5-phosphate. 2-Deoxy-D-ribose 5-phosphate + ADP <=> Deoxyribose + ATP (R02750, EC 2.7.1.15). Catalysed by ribokinase: YN1551_0676, YN1551_2845.
D-Glucose => D-Glucono-1,5-lactone. D-Glucose + NADP+ <=> D-Glucono-1,5-lactone + NADPH + H+ (R07147, EC 1.1.1.359). Catalysed by aldose 1-dehydrogenase [NAD(P)+]: YN1551_0407, YN1551_0458, YN1551_0633.

The pathway described above: Pentose phosphate pathway - Saccharolobus islandicus Y.N.15.51
KEGG pathway sin00030
Class: Metabolism > Carbohydrate metabolism

Modules complete in this genome
Non-phosphorylative Entner-Doudoroff pathway, gluconate/galactonate => glycerate (M00309)
PRPP biosynthesis, ribose-5P => PRPP (M00005)
Semi-phosphorylative Entner-Doudoroff pathway, gluconate/galactonate => glycerate-3P (M00633)
Pentose phosphate pathway, archaea, fructose-6P => ribose-5P (M00580)
